# Cardiolipin Biosynthesis CL(14:0/i-15:0/18:0/22:0) (SMP0203348)

Organism: Homo sapiens
Category: Metabolite Pathway / Metabolic

## Summary
Cardiolipin (CL) is an important component of the inner mitochondrial membrane where it constitutes about 20% of the total lipid composition. It is essential for the optimal function of numerous enzymes that are involved in mitochondrial energy metabolism (Wikipedia). Cardiolipin biosynthesis occurs mainly in the mitochondria, but there also exists an alternative synthesis route for CDP-diacylglycerol that takes place in the endoplasmic reticulum. This second route may supplement this pathway. All membrane-localized enzymes are coloured dark green in the image. First, dihydroxyacetone phosphate (or glycerone phosphate) from glycolysis is used by the cytosolic enzyme glycerol-3-phosphate dehydrogenase [NAD(+)] to synthesize sn-glycerol 3-phosphate. Second, the mitochondrial outer membrane enzyme glycerol-3-phosphate acyltransferase esterifies an acyl-group to the sn-1 position of sn-glycerol 3-phosphate to form 1-acyl-sn-glycerol 3-phosphate (lysophosphatidic acid or LPA). Third, the enzyme 1-acyl-sn-glycerol-3-phosphate acyltransferase converts LPA into phosphatidic acid (PA or 1,2-diacyl-sn-glycerol 3-phosphate) by esterifying an acyl-group to the sn-2 position of the glycerol backbone. PA is then transferred to the inner mitochondrial membrane to continue cardiolipin synthesis. Fourth, magnesium-dependent phosphatidate cytidylyltransferase catalyzes the conversion of PA into CDP-diacylglycerol. Fifth, CDP-diacylglycerol--glycerol-3-phosphate 3-phosphatidyltransferase synthesizes phosphatidylglycerophosphate (PGP). Sixth, phosphatidylglycerophosphatase and protein-tyrosine phosphatase dephosphorylates PGP to form phosphatidylglycerol (PG). Last, cardiolipin synthase catalyzes the synthesis of cardiolipin by transferring a phosphatidyl group from a second CDP-diacylglycerol to PG. It requires a divalent metal cation cofactor.

## Reactions among these elements
1. Dihydroxyacetone phosphate + NADH => Glycerol 3-phosphate + NAD; catalysed by Glycerol-3-phosphate dehydrogenase [NAD(+)], cytoplasmic (GPD1)
2. Tetradecanoyl-CoA  + Glycerol 3-phosphate => Coenzyme A + LysoPA(14:0/0:0); catalysed by Glycerol-3-phosphate acyltransferase (GPAM), glycerol-3-phosphate acyltransferase

## Proteins
Glycerol-3-phosphate dehydrogenase [NAD(+)], cytoplasmic (GPD1, P21695); 1-Acyl-sn-glycerol-3-phosphate acyltransferase epsilon (AGPAT5, Q9NUQ2); Phosphatidate cytidylyltransferase 2 (CDS2, O95674); CDP-diacylglycerol--glycerol-3-phosphate 3-phosphatidyltransferase, mitochondrial (PGS1, Q32NB8); Phosphatidylglycerophosphatase and protein-tyrosine phosphatase 1 (PTPMT1, Q8WUK0); Cardiolipin synthase (CRLS1, Q9UJA2); Glycerol-3-phosphate acyltransferase

## Genes in the diagram
GPAM

## Metabolites
CDP-DG(18:0/22:0); Coenzyme A; Cytidine monophosphate; Cytidine triphosphate; Dihydroxyacetone phosphate; Glycerol 3-phosphate; Hydrogen Ion; Isopentadecanoyl-CoA; LysoPA(14:0/0:0); NAD; NADH; PA(14:0/i-15:0); PG(16:0/16:0); Phosphate; Pyrophosphate; Tetradecanoyl-CoA ; Water

## References
PMID 16678169, PMID 21173190, PMID 22409430, PMID 16460752, PMID 24549054, PMID 7772607, PMID 14702039, PMID 17974005